SRR9220787.asm1 (Gibbons-Lab/2021_microbiome_course_data): Purine metabolism
Organism: an organism or community that the file does not name
11 reactions and 10 genes.
The model file names no subsystems; reactions are grouped by the subsystem or pathway that their identifiers have in BiGG, VMH, KEGG or MetaCyc, so a group may be only a fragment of its pathway.

1. DGTP:pyruvate 2-O-phosphotransferase, cytosol, EC 2.7.1.40
   DGDP + H+ + Phosphoenolpyruvate -> DGTP + Pyruvate  (cytosol)
   Genes: k141_163_43 or k141_75_40

2. Allantoin transport in via proton symport
   Allantoin [extracellular space] + H+ [extracellular space] -> Allantoin [cytosol] + H+ [cytosol]
   Genes: k141_184_14

3. ANTDR
   ATP + Reduced FMN -> DATP + FMN C17H19N4O9P + H2O  (cytosol)
   Genes: k141_26_146

4. Deoxyguanosine kinase, EC 2.7.1.113, 2.7.1.145, 2.7.1.74
   ATP + Deoxyguanosine -> ADP + DGMP + H+  (cytosol)
   Genes: k141_56_52

5. GDPDPKE
   ATP + GTP + 6 H+ -> AMP + PppGpp  (cytosol)
   Genes: k141_56_54

6. GDTPR
   H2O + PppGpp -> 8 H+ + Phosphate + Guanosine 3',5'-bis(diphosphate)  (cytosol)
   Genes: k141_142_221

7. PPGPPDPE
   H2O + PppGpp -> GTP + 7 H+ + Diphosphate  (cytosol)
   Genes: k141_56_54

8. Ribosylpyrimidine nucleosidase, EC 3.2.2.1, 3.2.2.8
   Guanosine + H2O -> Guanine + D-Ribose  (cytosol)
   Genes: k141_155_114 or k141_185_35

9. Nucleoside diphosphate kinase  ATPIDP, EC 2.7.4.6
   ATP + IDP <-> ADP + ITP  (cytosol)
   Genes: k141_142_241

10. RNTR2_2
   Reduced FMN + GTP -> DGTP + FMN C17H19N4O9P + H2O  (cytosol)
   Genes: k141_26_146

11. DATP:pyruvate O2-phosphotransferase Purine metabolism EC:2.7.1.40
   DADP + H+ + Phosphoenolpyruvate -> DATP + Pyruvate  (cytosol)
   Genes: k141_75_40